Folate metabolism in Escherichia coli O113 H21 str CL 3
Subsystem of AGORA2 Escherichia coli O113 H21 str CL 3, a genome-scale metabolic model of Escherichia coli O113 H21 str CL 3, version 2.01. It holds 24 reactions and 19 genes.

reaction | equation | compartment | EC | gene rule | PMID
4-amino-4-deoxychorismate synthase | chorismate + L-glutamine => 4-amino-4-deoxychorismate + L-glutamate | cytosol | 2.6.1.85 | 1078029.12.22_21.peg or 1078029.12.4128_22.peg | -
4-aminobenzoate synthase | 4-amino-4-deoxychorismate => 4-Aminobenzoate + proton + Pyruvate | cytosol | 4.1.3.38 | 1078029.12.2099.peg | -
dihydropteroate synthase | 2-Amino-4-hydroxy-6-hydroxymethyl-7,8-dihydropteridine + 4-Aminobenzoate => Dihydropteroate + Water | cytosol | 2.5.1.15 | KEM_RS0113300 | -
dihydrofolate synthase | ATP + Dihydropteroate + L-glutamate => ADP + 7,8-Dihydrofolate + proton + hydrogenphosphate | cytosol | 6.3.2.12 | 1078029.12.4268_11_19.peg | -
dihydrofolate reductase | 7,8-Dihydrofolate + Nicotinamide adenine dinucleotide phosphate <=> Folate + Nicotinamide adenine dinucleotide phosphate - reduced | cytosol | 1.5.1.3 | KEM_RS0116715 or KEM_RS0107860 | -
Dihydrofolate Reductase | 7,8-Dihydrofolate + proton + Nicotinamide adenine dinucleotide phosphate - reduced <=> Nicotinamide adenine dinucleotide phosphate + 5,6,7,8-Tetrahydrofolate | cytosol | 1.5.1.3 | 1078029.12.1583_12.peg | -
TetrahydrofolateL-glutamate gamma-ligase (ADP-forming) | ATP + L-glutamate + 5,6,7,8-Tetrahydrofolate => ADP + proton + hydrogenphosphate + Tetrahydrofolyl-[Glu](2) | cytosol | 6.3.2.17 | 1078029.12.4268_11_19.peg | -
dihydropteroate synthase | 2-Amino-4-hydroxy-6-hydroxymethyl-7,8-dihydropteridine diphosphate + 4-Aminobenzoate => Dihydropteroate + Diphosphate | cytosol | 2.5.1.15 | 1078029.12.2627.peg | -
Folylpolyglutamate Synthetase (10Fthf) | 10-Formyltetrahydrofolate + ATP + 4 L-glutamate => 10-formyltetrahydrofolate-[Glu](5) + ADP + 3 Water + proton + hydrogenphosphate | cytosol | 6.3.2.17 | KEM_RS0122015 and KEM_RS0122015 | -
alkaline phosphatase (Dihydroneopterin) | 7,8-dihydroneopterin 3-triphosphate(4-) + 3 Water => Dihydroneopterin + 2 proton + 3 hydrogenphosphate | cytosol | 3.1.3.1 | KEM_RS0105985 | -
dihydroneopterin aldolase | Dihydroneopterin => 2-Amino-4-hydroxy-6-hydroxymethyl-7,8-dihydropteridine + glycolaldehyde | cytosol | 4.1.2.25 | 1078029.12.1693_7.peg | -
2-amino-4-hydroxy-6-hydroxymethyldihydropteridine diphosphokinase | 2-Amino-4-hydroxy-6-hydroxymethyl-7,8-dihydropteridine + ATP => 2-Amino-4-hydroxy-6-hydroxymethyl-7,8-dihydropteridine diphosphate + AMP + proton | cytosol | 2.7.6.3 | 1078029.12.907.peg | -
Meso-diaminopimelate D-dehydrogenase | meso-2,6-Diaminoheptanedioate + Water + Nicotinamide adenine dinucleotide phosphate <=> proton + L-2-Amino-6-oxopimelate + Nicotinamide adenine dinucleotide phosphate - reduced + Ammonium | cytosol | 1.4.1.16 | 1078029.12.2361.peg | -
Dihydroneopterin triphosphate pyrophosphatase | 7,8-dihydroneopterin 3-triphosphate(4-) + Water => Dihydroneopterin monophosphate + proton + Diphosphate | cytosol | 3.6.1.- | - | -
Dihydroneopterin monophosphate dephosphorylase | Dihydroneopterin monophosphate + Water => Dihydroneopterin + hydrogenphosphate | cytosol | 3.6.1.- | - | -
5-Formethyltetrahydrofolate Cyclo-Ligase | 5-formyltetrahydrofolate(2-) + ATP => ADP + 5,10-Methenyltetrahydrofolate + hydrogenphosphate | cytosol | 6.3.3.2 | KEM_RS0112295 | -
Methenyltetrahydrofolate Cyclohydrolase | Water + 5,10-Methenyltetrahydrofolate <=> 10-Formyltetrahydrofolate + proton | cytosol | 3.5.4.9 | KEM_RS0107135 and KEM_RS0107135 | -
formyltetrahydrofolate deformylase | 10-Formyltetrahydrofolate + Water => Formate + proton + 5,6,7,8-Tetrahydrofolate | cytosol | 3.5.1.10 | KEM_RS0117735 | -
Methylenetetrahydrofolate Dehydrogenase (NADP) | 5,10-Methylenetetrahydrofolate + Nicotinamide adenine dinucleotide phosphate <=> 5,10-Methenyltetrahydrofolate + Nicotinamide adenine dinucleotide phosphate - reduced | cytosol | 1.5.1.5 | KEM_RS0107135 and KEM_RS0107135 | -
methylenetetrahydrofolate reductase NADPH2 | 5-Methyltetrahydrofolate + Nicotinamide adenine dinucleotide phosphate <=> 2 proton + 5,10-Methylenetetrahydrofolate + Nicotinamide adenine dinucleotide phosphate - reduced | cytosol | 1.5.1.20 | KEM_RS0109195 | -
GTP 7, 8-8, 9-Dihydrolase | GTP + Water => Formamidopyrimidine nucleoside triphosphate | cytosol | 3.5.4.16 | KEM_RS0122770 | -
Formamidopyrimidine Nucleoside Triphosphate 7, 8-8, 9-Dihydrolase | Formamidopyrimidine nucleoside triphosphate + Water => 2,5-Diaminopyrimidine nucleoside triphosphate + Formate + proton | cytosol | 3.5.4.16 | KEM_RS0122770 | -
GTP 7, 8-8, 9-Dihydrolase | 2,5-Diaminopyrimidine nucleoside triphosphate => 2,5-Diamino-6-(5-triphosphoryl-3,4-trihydroxy-2-oxopentyl)- amino-4-oxopyrimidine | cytosol | 3.5.4.16 | KEM_RS0122770 | -
2-Amino-4-Hydroxy-6- (Erythro-1, 2, 3-Trihydroxypropyl) Dihydropteridine Triphosphate 7, 8-8, 9-Dihydrolase | 7,8-dihydroneopterin 3-triphosphate(4-) + Water => 2,5-Diamino-6-(5-triphosphoryl-3,4-trihydroxy-2-oxopentyl)- amino-4-oxopyrimidine | cytosol | 3.5.4.16 | KEM_RS0122770 | -

Genes: 1078029.12.2099.peg, 1078029.12.22_21.peg, 1078029.12.4128_22.peg, KEM_RS0105985, 1078029.12.2361.peg, KEM_RS0116715, KEM_RS0107860, 1078029.12.1583_12.peg, 1078029.12.4268_11_19.peg, 1078029.12.1693_7.peg, KEM_RS0113300, 1078029.12.2627.peg, KEM_RS0122015, KEM_RS0112295, KEM_RS0117735, 1078029.12.907.peg, KEM_RS0109195, KEM_RS0107135, KEM_RS0122770